Valine degradation in Staphylococcus aureus subsp. aureus USA300
Subsystem of Staphylococcus_aureus_subsp._aureus_USA300_SEED_model (yw595/SEED), a genome-scale metabolic model of Staphylococcus aureus subsp. aureus USA300. It holds 5 reactions and 5 genes.

1. (S)-3-Hydroxyisobutyryl-CoA hydro-lyase, EC 4.2.1.17
   H2O + Methacrylyl-CoA <-> (S)-3-Hydroxyisobutyryl-CoA  (cytosol)
   Genes: peg.1835

2. 2-methylpropanoyl-CoA:enzyme N6-(dihydrolipoyl)lysine, EC 2.3.1.168
   Dihydrolipoamide + Isobutyryl-CoA <-> CoA + S-(2-Methylpropionyl)-dihydrolipoamide  (cytosol)
   Genes: peg.2305

3. rxn07431, EC 1.2.4.4
   Lipoamide + 2-Methyl-1-hydroxypropyl-TPP <-> TPP + S-(2-Methylpropionyl)-dihydrolipoamide  (cytosol)
   Genes: peg.2306 and peg.2307 and peg.2306

4. rxn07430, EC 1.2.4.4
   TPP + H+ + 3-Methyl-2-oxobutanoate -> CO2 + 2-Methyl-1-hydroxypropyl-TPP  (cytosol)
   Genes: peg.2306 and peg.2307 and peg.2306

5. 3-Hydroxy-2-methylpropanoate:NAD+ oxidoreductase, EC 1.1.1.31
   NAD + 3-Hydroxyisobutyrate <-> NADH + H+ + 3-Oxo-2-methylpropanoate  (cytosol)
   Genes: (peg.1835) or (peg.2582)

Genes: peg.1835, peg.2306, peg.2307, peg.2305, peg.2582